Path2Models BMID000000141304: Naphthalene degradation
Organism: Escherichia coli (strain K12 / DH10B)
2 reactions and 4 genes.
The model assigns no subsystems; reactions are grouped by the KEGG pathway of their KEGG reaction, so a group may be only a fragment of its pathway. Arrows are two-way because the pipeline did not curate directions.

reaction | equation | compartment | EC | gene rule | PMID
MNXR16994_i: 1-hydroxymethylnaphthalene:NAD+ oxidoreductase | H(+) + NADH(2-) + 1-naphthaldehyde <-> (1-naphthyl)methanol + NAD(+) | intracellular | 1.1.1.1 | ECDH10B_0311 or ECDH10B_1302 or ECDH10B_1609 or ECDH10B_3770 | -
MNXR12173_i: (2-naphthyl)methanol:NAD+ oxidoreductase | H(+) + NADH(2-) + 2-naphthaldehyde <-> (2-naphthyl)methanol + NAD(+) | intracellular | 1.1.1.1, 1.1.1.90 | ECDH10B_0311 or ECDH10B_1302 or ECDH10B_1609 or ECDH10B_3770 | -